R_gnavus (DriesClose/Validation-PaRMMoSaHN): long-chain fatty acid activation
Organism: an organism or community that the file does not name
33 reactions.

reaction | equation | compartment | EC | gene rule | PMID
rxn00873_c0: Butanoate:CoA ligase (AMP-forming) | ATP + CoA + Butyrate => PPi + H+ + AMP + Butyryl-CoA | cytosol | 6.2.1.3 | - | -
rxn00947_c0: Palmitate:CoA ligase (AMP-forming) | ATP + CoA + Palmitate => PPi + H+ + AMP + Palmitoyl-CoA | cytosol | 6.2.1.3 | - | -
rxn05247_c0: FACOAL140(ISO) | ATP + CoA + fa1 => PPi + AMP + fa1coa | cytosol | 6.2.1.3 | - | -
rxn05248_c0: FACOAL150(anteiso) | ATP + CoA + fa4 => PPi + AMP + fa4coa | cytosol | 6.2.1.3 | - | -
rxn05249_c0: FACOAL150(ISO) | ATP + CoA + fa3 => PPi + AMP + fa3coa | cytosol | 6.2.1.3 | - | -
rxn05250_c0: FACOAL160(ISO) | ATP + CoA + fa6 => PPi + AMP + fa6coa | cytosol | 6.2.1.3 | - | -
rxn05251_c0: FACOAL170(anteiso) | ATP + CoA + fa12 => PPi + AMP + fa12coa | cytosol | 6.2.1.3 | - | -
rxn05252_c0: FACOAL170(ISO) | ATP + CoA + fa11 => PPi + AMP + fa11coa | cytosol | 6.2.1.3 | - | -
rxn05736_c0: acyl-coenzyme A ligase | ATP + CoA + Myristic acid => PPi + H+ + AMP + Myristoyl-CoA | cytosol | 6.2.1.3 | - | -
rxn08448_c0: fatty-acid-CoA ligase (decanoate transport via vectoral Co-A coupling) | ATP [cytosol] + CoA [cytosol] + H+ [extracellular space] + Decanoate [extracellular space] => PPi [cytosol] + 2 H+ [cytosol] + AMP [cytosol] + Decanoyl-CoA [cytosol] | several | 6.2.1.3 | - | -
rxn08449_c0: fatty-acid-CoA ligase (dodecanoate transport via vectoral Co-A coupling) | ATP [cytosol] + CoA [cytosol] + H+ [extracellular space] + ddca [extracellular space] => PPi [cytosol] + 2 H+ [cytosol] + AMP [cytosol] + Lauroyl-CoA [cytosol] | several | 6.2.1.3 | - | -
rxn08450_c0: fatty-acid-CoA ligase (tetradecanoate transport via vectoral Co-A coupling) | ATP [cytosol] + CoA [cytosol] + H+ [extracellular space] + Myristic acid [extracellular space] => PPi [cytosol] + 2 H+ [cytosol] + AMP [cytosol] + Myristoyl-CoA [cytosol] | several | 6.2.1.3 | - | -
rxn08451_c0: fatty-acid-CoA ligase (tetradecenoate transport via vectoral Co-A coupling) | ATP [cytosol] + CoA [cytosol] + H+ [extracellular space] + tetradecenoate [extracellular space] => PPi [cytosol] + H+ [cytosol] + AMP [cytosol] + Tetradecenoyl-CoA [cytosol] | several | 6.2.1.3 | - | -
rxn08452_c0: fatty-acid-CoA ligase (hexadecanoate transport via vectoral Co-A coupling) | ATP [cytosol] + CoA [cytosol] + H+ [extracellular space] + Palmitate [extracellular space] => PPi [cytosol] + 2 H+ [cytosol] + AMP [cytosol] + Palmitoyl-CoA [cytosol] | several | 6.2.1.3 | - | -
rxn08453_c0: fatty-acid-CoA ligase (hexadecenoate transport via vectoral Co-A coupling) | ATP [cytosol] + CoA [cytosol] + H+ [extracellular space] + hexadecenoate [extracellular space] => PPi [cytosol] + H+ [cytosol] + AMP [cytosol] + Hexadecenoyl-CoA [cytosol] | several | 6.2.1.3 | - | -
rxn08454_c0: fatty-acid-CoA ligase (octadecanoate transport via vectoral Co-A coupling) | ATP [cytosol] + CoA [cytosol] + H+ [extracellular space] + ocdca [extracellular space] => PPi [cytosol] + 2 H+ [cytosol] + AMP [cytosol] + strcoa [cytosol] | several | 6.2.1.3 | - | -
rxn08455_c0: fatty-acid-CoA ligase (octadecenoate transport via vectoral Co-A coupling) | ATP [cytosol] + CoA [cytosol] + H+ [extracellular space] + octadecenoate [extracellular space] => PPi [cytosol] + H+ [cytosol] + AMP [cytosol] + Octadecenoyl-CoA [cytosol] | several | 6.2.1.3 | - | -
rxn08456_c0: fatty-acid-CoA ligase (hexanoate transport via vectoral Co-A coupling) | ATP [cytosol] + CoA [cytosol] + H+ [extracellular space] + Hexanoate [extracellular space] => PPi [cytosol] + 2 H+ [cytosol] + AMP [cytosol] + Hexanoyl-CoA [cytosol] | several | 6.2.1.3 | - | -
rxn08457_c0: fatty-acid-CoA ligase (octanoate transport via vectoral Co-A coupling) | ATP [cytosol] + CoA [cytosol] + H+ [extracellular space] + octanoate [extracellular space] => PPi [cytosol] + 2 H+ [cytosol] + AMP [cytosol] + Octanoyl-CoA [cytosol] | several | 6.2.1.3 | - | -
rxn09444_c0: octanoyl-CoA ligase | ATP + CoA + octanoate => PPi + H+ + AMP + Octanoyl-CoA | cytosol | 6.2.1.3 | - | -
rxn09447_c0: fatty-acid--CoA ligase (octadecynoate) | ATP + CoA + octadecynoate => PPi + AMP + Octadecynoyl-CoA | cytosol | 6.2.1.3 | - | -
rxn09449_c0: acyl-coenzyme A ligase | ATP + CoA + ocdca => PPi + H+ + AMP + strcoa | cytosol | 6.2.1.3 | - | -
rxn09452_c0: acyl-coenzyme A ligase | ATP + CoA + ddca => PPi + H+ + AMP + Lauroyl-CoA | cytosol | 6.2.1.3 | - | -
rxn09453_c0: fatty-acid--CoA ligase (decanoate), peroxisomal | ATP + CoA + Decanoate => PPi + H+ + AMP + Decanoyl-CoA | cytosol | 6.2.1.3 | - | -
rxn10019_c0: fatty-acid--CoA ligase (Iso-C16:1) | ATP + CoA + Fatty acid (Iso-C16:1) <=> PPi + H+ + AMP + Iso-C16:1 CoA | cytosol | 6.2.1.3 | - | -
rxn10020_c0: fatty-acid--CoA ligase (anteiso-C17:1) | ATP + CoA + Fatty acid (Anteiso-C17:1) <=> PPi + H+ + AMP + Anteiso-C17:1 CoA | cytosol | 6.2.1.3 | - | -
rxn10021_c0: fatty-acid--CoA ligase (Iso-C17:1) | ATP + CoA + Fatty acid (Iso-C17:1) <=> PPi + H+ + AMP + Iso-C17:1 CoA | cytosol | 6.2.1.3 | - | -
rxn10404_c0: fatty-acid--CoA ligase (Iso-C14:0) | ATP + CoA + fa1 => PPi + AMP + Iso-C14:0 CoA | cytosol | 6.2.1.3 | - | -
rxn10405_c0: fatty-acid--CoA ligase (anteiso-C15:0) | ATP + CoA + fa4 => PPi + AMP + Anteiso-C15:0 CoA | cytosol | 6.2.1.3 | - | -
rxn10406_c0: fatty-acid--CoA ligase (Iso-C15:0) | ATP + CoA + fa3 => PPi + AMP + Iso-C15:0 CoA | cytosol | 6.2.1.3 | - | -
rxn10407_c0: fatty-acid--CoA ligase (Iso-C16:0) | ATP + CoA + fa6 => PPi + AMP + Iso-C16:0 CoA | cytosol | 6.2.1.3 | - | -
rxn10409_c0: fatty-acid--CoA ligase (Iso-C17:0) | ATP + CoA + fa11 => PPi + AMP + Iso-C17:0 CoA | cytosol | 6.2.1.3 | - | -
rxn12282_c0: acyl coa transferase (c18:1(c9)) | ATP + CoA + Oleate => PPi + H+ + AMP + cis-octadec-9-enoyl-coa | cytosol | 6.2.1.3 | - | -